Nitrogen metabolism in an organism or community that the file does not name
Subsystem of E. coli MG1655 (complicatedZ/CGP), a genome-scale metabolic model of an organism or community that the file does not name. It holds 8 reactions and 8 genes.
The model file names no subsystems; reactions are grouped by the subsystem or pathway that their identifiers have in BiGG, VMH, KEGG or MetaCyc, so a group may be only a fragment of its pathway.

- NADH + H+ + 2 NO ⇌ H2O + NAD + Nitrous oxide in the cytosol. nitrous-oxide:NAD+ oxidoreductase (EC 1.7.1.14), encoded by JFOAJCFA_02860.
- H+ + H2CO3 ⇌ H2O + CO2 in the cytosol. carbonate hydro-lyase (carbon-dioxide-forming) (EC 4.2.1.1), encoded by JFOAJCFA_00364 or JFOAJCFA_00132.
- H2O + NAD + NH3 ⇌ NADH + 2 H+ + Hydroxylamine in the cytosol. ammonia:NAD+ oxidoreductase (EC 1.7.1.10, 1.7.99.1), encoded by JFOAJCFA_00933.
- 2 H2O + NH3 + 6 Cytochrome c3+ ⇌ 8 H+ + Nitrite + 6 Cytochrome c2+ in the cytosol. ammonia:ferricytochrome-c oxidoreductase (EC 1.7.2.2), encoded by JFOAJCFA_04299.
- 3 NADH + 5 H+ + Nitrite → 2 H2O + 3 NAD + NH3 in the cytosol. ammonium-hydroxide:NADP+ oxidoreductase (EC 1.6.6.-, 1.7.1.15, 1.7.1.4), encoded by JFOAJCFA_03539 and JFOAJCFA_03540.
- 3 NADPH + 5 H+ + Nitrite → 2 H2O + 3 NADP + NH3 in the cytosol. Nitrite reductase (NAD(P)H) (EC 1.7.1.4), encoded by JFOAJCFA_03539 or JFOAJCFA_03540.
- H+ + H2CO3 + Cyanate ⇌ CO2 + Carbamate in the cytosol. Cyanate C-N-lyase (EC 4.2.1.104), encoded by JFOAJCFA_00365.
- 2 H+ + Carbamate → CO2 + NH3 in the cytosol. carbamate hydro-lyase (EC 3.5.1.110, 4.2.1.104), no gene assigned.

Genes: JFOAJCFA_02860, JFOAJCFA_03539, JFOAJCFA_03540, JFOAJCFA_00364, JFOAJCFA_00132, JFOAJCFA_00933, JFOAJCFA_04299, JFOAJCFA_00365